One subsystem of MegaModel for ASV00044;seqs=695095;samples=947 from 1 members (ModelSEED/MicrobiomeNotebooks), a genome-scale metabolic model of Ruminococcus sp. 5_1_39BFAA: 148 reactions and 17 genes (part 2 of 2).
The model file names no subsystems; reactions are grouped by the subsystem or pathway that their identifiers have in BiGG, VMH, KEGG or MetaCyc, so a group may be only a fragment of its pathway.

- 1-acyl-sn-glycerol 3-phosphate(2-) + Dodecanoyl-ACP (n-C12:0ACP) -> 1,2-didodecanoyl-sn-glycerol 3-phosphate + acyl carrier protein in the cytosol. 1-tetradecanoyl-sn-glycerol 3-phosphate O-acyltransferase (n-C12:0) (EC 2.3.1.51), encoded by 457412.4.peg.3079 or 457412.4.peg.3237.
- CTP + H+ + 1,2-didodecanoyl-sn-glycerol 3-phosphate -> CDP-1,2-didodecanoylglycerol + Diphosphate in the cytosol. CDP-diacylglycerol synthetase (n-C12:0) (EC 2.7.7.41), encoded by 457412.4.peg.2949.
- CDP-1,2-didodecanoylglycerol + Glycerol 3-phosphate -> Phosphatidylglycerophosphate (didodecanoyl, n-C12:0) + CMP + H+ in the cytosol. Phosphatidylglycerol synthase (n-C12:0) (EC 2.7.8.5), encoded by 457412.4.peg.1025.
- CDP-1,2-didodecanoylglycerol + L-serine -> CMP + H+ + phosphatidylserine (didodecanoyl, n-C12:0) in the cytosol. Phosphatidylserine syntase (n-C12:0) (EC 2.7.8.8), encoded by 457412.4.peg.2984.
- phosphatidylserine (didodecanoyl, n-C12:0) + H+ -> phosphatidylethanolamine (didodecanoyl, n-C12:0) + CO2 in the cytosol. Phosphatidylserine decarboxylase (n-C12:0) (EC 4.1.1.65), encoded by 457412.4.peg.2983.
- 1-acyl-sn-glycerol 3-phosphate(2-) + H2O -> laurate + Glycerol 3-phosphate + H+ in the cytosol. Lysophospholipase L1 (2-acylglycerophosphotidate, n-C12:0) (EC 3.1.1.5), encoded by 457412.4.peg.1732 or 457412.4.peg.579 or 457412.4.peg.858.
- Glycerol 3-phosphate + Myristoyl-ACP (n-C14:0ACP) -> 1-tetradecanoyl-sn-glycerol 3-phosphate + acyl carrier protein in the cytosol. glycerol-3-phosphate acyltransferase (C14:0) (EC 2.3.1.15), encoded by 457412.4.peg.1143 and 457412.4.peg.504.
- 1-tetradecanoyl-sn-glycerol 3-phosphate + Myristoyl-ACP (n-C14:0ACP) -> acyl carrier protein + 1,2-ditetradecanoyl-sn-glycerol 3-phosphate in the cytosol. 1-tetradecanoyl-sn-glycerol 3-phosphate O-acyltransferase (n-C14:0) (EC 2.3.1.51), encoded by 457412.4.peg.3079 or 457412.4.peg.3237.
- 1-tetradecanoyl-sn-glycerol 3-phosphate + H2O -> Glycerol 3-phosphate + H+ + tetradecanoate (n-C14:0) in the cytosol. Lysophospholipase L1 (2-acylglycerophosphotidate, n-C14:0) (EC 3.1.1.5), encoded by 457412.4.peg.1732 or 457412.4.peg.579 or 457412.4.peg.858.
- Glycerol 3-phosphate + cis-tetradec-7-enoyl-[acyl-carrier protein] (n-C14:1) -> 1-tetradec-7-enoyl-sn-glycerol 3-phosphate + acyl carrier protein in the cytosol. glycerol-3-phosphate acyltransferase (C14:1) (EC 2.3.1.15), encoded by 457412.4.peg.1143 and 457412.4.peg.504.
- 1-tetradec-7-enoyl-sn-glycerol 3-phosphate + cis-tetradec-7-enoyl-[acyl-carrier protein] (n-C14:1) -> 1,2-ditetradec-7-enoyl-sn-glycerol 3-phosphate + acyl carrier protein in the cytosol. 1-tetradec-7-enoyl-sn-glycerol 3-phosphate O-acyltransferase (n-C14:1) (EC 2.3.1.51), encoded by 457412.4.peg.3079 or 457412.4.peg.3237.
- CTP + H+ + 1,2-ditetradec-7-enoyl-sn-glycerol 3-phosphate -> CDP-1,2-ditetradec-7-enoylglycerol + Diphosphate in the cytosol. CDP-diacylglycerol synthetase (n-C14:1) (EC 2.7.7.41), encoded by 457412.4.peg.2949.
- CDP-1,2-ditetradec-7-enoylglycerol + Glycerol 3-phosphate -> Phosphatidylglycerophosphate (ditetradec-7-enoyl, n-C14:1) + CMP + H+ in the cytosol. Phosphatidylglycerol synthase (n-C14:1) (EC 2.7.8.5), encoded by 457412.4.peg.1025.
- CDP-1,2-ditetradec-7-enoylglycerol + L-serine -> CMP + H+ + phosphatidylserine (ditetradec-7-enoyl, n-C14:1) in the cytosol. Phosphatidylserine syntase (n-C14:1) (EC 2.7.8.8), encoded by 457412.4.peg.2984.
- phosphatidylserine (ditetradec-7-enoyl, n-C14:1) + H+ -> phosphatidylethanolamine (ditetradec-7-enoyl, n-C14:1) + CO2 in the cytosol. Phosphatidylserine decarboxylase (n-C14:1) (EC 4.1.1.65), encoded by 457412.4.peg.2983.
- 1-tetradec-7-enoyl-sn-glycerol 3-phosphate + H2O -> tetradecenoate (n-C14:1) + Glycerol 3-phosphate + H+ in the cytosol. Lysophospholipase L1 (2-acylglycerophosphotidate, n-C14:1) (EC 3.1.1.5), encoded by 457412.4.peg.1732 or 457412.4.peg.579 or 457412.4.peg.858.
- Glycerol 3-phosphate + Palmitoyl-ACP (n-C16:0ACP) -> 1-hexadecanoyl-sn-glycerol 3-phosphate + acyl carrier protein in the cytosol. glycerol-3-phosphate acyltransferase (C16:0) (EC 2.3.1.15), encoded by 457412.4.peg.1143 and 457412.4.peg.504.
- 1-hexadecanoyl-sn-glycerol 3-phosphate + Palmitoyl-ACP (n-C16:0ACP) -> acyl carrier protein + 1,2-dihexadecanoyl-sn-glycerol 3-phosphate in the cytosol. 1-hexadecanoyl-sn-glycerol 3-phosphate O-acyltransferase (n-C16:0) (EC 2.3.1.51), encoded by 457412.4.peg.3079 or 457412.4.peg.3237.
- 1-hexadecanoyl-sn-glycerol 3-phosphate + H2O -> Glycerol 3-phosphate + H+ + Hexadecanoate (n-C16:0) in the cytosol. Lysophospholipase L1 (2-acylglycerophosphotidate, n-C16:0) (EC 3.1.1.5), encoded by 457412.4.peg.1732 or 457412.4.peg.579 or 457412.4.peg.858.
- Glycerol 3-phosphate + cis-hexadec-9-enoyl-[acyl-carrier protein] (n-C16:1) -> 1-hexadec-9-enoyl-sn-glycerol 3-phosphate + acyl carrier protein in the cytosol. glycerol-3-phosphate acyltransferase (C16:1) (EC 2.3.1.15), encoded by 457412.4.peg.1143 and 457412.4.peg.504.
- 1-hexadec-9-enoyl-sn-glycerol 3-phosphate + cis-hexadec-9-enoyl-[acyl-carrier protein] (n-C16:1) -> 1,2-dihexadec-9-enoyl-sn-glycerol 3-phosphate + acyl carrier protein in the cytosol. 1-hexadec-7-enoyl-sn-glycerol 3-phosphate O-acyltransferase (n-C16:1) (EC 2.3.1.51), encoded by 457412.4.peg.3079 or 457412.4.peg.3237.
- CTP + H+ + 1,2-dihexadec-9-enoyl-sn-glycerol 3-phosphate -> CDP-1,2-dihexadec-9-enoylglycerol + Diphosphate in the cytosol. CDP-diacylglycerol synthetase (n-C16:1) (EC 2.7.7.41), encoded by 457412.4.peg.2949.
- CDP-1,2-dihexadec-9-enoylglycerol + Glycerol 3-phosphate -> Phosphatidylglycerophosphate (dihexadec-9-enoyl, n-C16:1) + CMP + H+ in the cytosol. Phosphatidylglycerol synthase (n-C16:1) (EC 2.7.8.5), encoded by 457412.4.peg.1025.
- CDP-1,2-dihexadec-9-enoylglycerol + L-serine -> CMP + H+ + phosphatidylserine (dihexadec-9-enoyl, n-C16:1) in the cytosol. Phosphatidylserine syntase (n-C16:1) (EC 2.7.8.8), encoded by 457412.4.peg.2984.
- phosphatidylserine (dihexadec-9-enoyl, n-C16:1) + H+ -> phosphatidylethanolamine (dihexadec-9enoyl, n-C16:1) + CO2 in the cytosol. Phosphatidylserine decarboxylase (n-C16:1) (EC 4.1.1.65), encoded by 457412.4.peg.2983.
- 1-hexadec-9-enoyl-sn-glycerol 3-phosphate + H2O -> Glycerol 3-phosphate + H+ + Hexadecenoate (n-C16:1) in the cytosol. Lysophospholipase L1 (2-acylglycerophosphotidate, n-C16:1) (EC 3.1.1.5), encoded by 457412.4.peg.1732 or 457412.4.peg.579 or 457412.4.peg.858.
- Glycerol 3-phosphate + Octadecanoyl-ACP (n-C18:0ACP) -> 1-octadecanoyl-sn-glycerol 3-phosphate + acyl carrier protein in the cytosol. glycerol-3-phosphate acyltransferase (C18:0) (EC 2.3.1.15), encoded by 457412.4.peg.1143 and 457412.4.peg.504.
- Octadecanoyl-ACP (n-C18:0ACP) + 1-octadecanoyl-sn-glycerol 3-phosphate -> acyl carrier protein + 1,2-dioctadecanoyl-sn-glycerol 3-phosphate in the cytosol. 1-octadecanoyl-sn-glycerol 3-phosphate O-acyltransferase (n-C18:0) (EC 2.3.1.51), encoded by 457412.4.peg.3079 or 457412.4.peg.3237.
- 1-octadecanoyl-sn-glycerol 3-phosphate + H2O -> Glycerol 3-phosphate + H+ + octadecanoate (n-C18:0) in the cytosol. Lysophospholipase L1 (2-acylglycerophosphotidate, n-C18:0) (EC 3.1.1.5), encoded by 457412.4.peg.1732 or 457412.4.peg.579 or 457412.4.peg.858.
- Glycerol 3-phosphate + cis-octadec-11-enoyl-[acyl-carrier protein] (n-C18:1) -> 1-octadec-11-enoyl-sn-glycerol 3-phosphate + acyl carrier protein in the cytosol. glycerol-3-phosphate acyltransferase (C18:1) (EC 2.3.1.15), encoded by 457412.4.peg.1143 and 457412.4.peg.504.
- 1-octadec-11-enoyl-sn-glycerol 3-phosphate + cis-octadec-11-enoyl-[acyl-carrier protein] (n-C18:1) -> 1,2-dioctadec-11-enoyl-sn-glycerol 3-phosphate + acyl carrier protein in the cytosol. 1-octadec-7-enoyl-sn-glycerol 3-phosphate O-acyltransferase (n-C18:1) (EC 2.3.1.51), encoded by 457412.4.peg.3079 or 457412.4.peg.3237.
- CTP + H+ + 1,2-dioctadec-11-enoyl-sn-glycerol 3-phosphate -> CDP-1,2-dioctadec-11-enoylglycerol + Diphosphate in the cytosol. CDP-diacylglycerol synthetase (n-C18:1) (EC 2.7.7.41), encoded by 457412.4.peg.2949.
- CDP-1,2-dioctadec-11-enoylglycerol + Glycerol 3-phosphate -> Phosphatidylglycerophosphate (dioctadec-11-enoyl, n-C18:1) + CMP + H+ in the cytosol. Phosphatidylglycerol synthase (n-C18:1) (EC 2.7.8.5), encoded by 457412.4.peg.1025.
- CDP-1,2-dioctadec-11-enoylglycerol + L-serine -> CMP + H+ + phosphatidylserine (dioctadec-11-enoyl, n-C18:1) in the cytosol. Phosphatidylserine syntase (n-C18:1) (EC 2.7.8.8), encoded by 457412.4.peg.2984.
- phosphatidylserine (dioctadec-11-enoyl, n-C18:1) + H+ -> phosphatidylethanolamine (dioctadec-11-enoyl, n-C18:1) + CO2 in the cytosol. Phosphatidylserine decarboxylase (n-C18:1) (EC 4.1.1.65), encoded by 457412.4.peg.2983.
- 1-octadec-11-enoyl-sn-glycerol 3-phosphate + H2O -> Glycerol 3-phosphate + H+ + octadecenoate (n-C18:1) in the cytosol. Lysophospholipase L1 (2-acylglycerophosphotidate, n-C18:1) (EC 3.1.1.5), encoded by 457412.4.peg.1732 or 457412.4.peg.579 or 457412.4.peg.858.
- Glycerol 3-phosphate + NAD+ <-> Dihydroxyacetone phosphate + H+ + NADH in the cytosol. Glycerol-3-Phosphate Dehydrogenase (NAD) (EC 1.1.1.94), encoded by 457412.4.peg.503.
- 1-Acyl-sn-glycero-3-phosphoethanolamine (n-C12:0) + H2O -> laurate + sn-Glycero-3-phosphoethanolamine + H+ in the cytosol. Lysophospholipase L1 (2-acylglycerophosphoethanolamine, n-C12:0) (EC 3.1.1.5), encoded by 457412.4.peg.1732 or 457412.4.peg.579 or 457412.4.peg.858.
- sn-Glycero-3-phosphoethanolamine + H2O -> Ethanolamine + Glycerol 3-phosphate + H+ in the cytosol. Glycerophosphodiester phosphodiesterase (Glycerophosphoethanolamine) (EC 3.1.4.46), encoded by 457412.4.peg.1925 or 457412.4.peg.3355.
- 1-Acyl-sn-glycero-3-phosphoethanolamine (n-C14:0) + H2O -> sn-Glycero-3-phosphoethanolamine + H+ + tetradecanoate (n-C14:0) in the cytosol. Lysophospholipase L1 (2-acylglycerophosphoethanolamine, n-C14:0) (EC 3.1.1.5), encoded by 457412.4.peg.1732 or 457412.4.peg.579 or 457412.4.peg.858.
- 1-Acyl-sn-glycero-3-phosphoethanolamine (n-C14:1) + H2O -> sn-Glycero-3-phosphoethanolamine + H+ + tetradecenoate (n-C14:1) in the cytosol. Lysophospholipase L1 (2-acylglycerophosphoethanolamine, n-C14:1) (EC 3.1.1.5), encoded by 457412.4.peg.1732 or 457412.4.peg.579 or 457412.4.peg.858.
- 1-Acyl-sn-glycero-3-phosphoethanolamine (n-C16:0) + H2O -> sn-Glycero-3-phosphoethanolamine + H+ + Hexadecanoate (n-C16:0) in the cytosol. Lysophospholipase L1 (2-acylglycerophosphoethanolamine, n-C16:0) (EC 3.1.1.5), encoded by 457412.4.peg.1732 or 457412.4.peg.579 or 457412.4.peg.858.
- 1-Acyl-sn-glycero-3-phosphoethanolamine (n-C16:1) + H2O -> sn-Glycero-3-phosphoethanolamine + H+ + Hexadecenoate (n-C16:1) in the cytosol. Lysophospholipase L1 (2-acylglycerophosphoethanolamine, n-C16:1) (EC 3.1.1.5), encoded by 457412.4.peg.1732 or 457412.4.peg.579 or 457412.4.peg.858.
- 1-Acyl-sn-glycero-3-phosphoethanolamine (n-C18:0) + H2O -> sn-Glycero-3-phosphoethanolamine + H+ + octadecanoate (n-C18:0) in the cytosol. Lysophospholipase L1 (2-acylglycerophosphoethanolamine, n-C18:0) (EC 3.1.1.5), encoded by 457412.4.peg.1732 or 457412.4.peg.579 or 457412.4.peg.858.
- 1-Acyl-sn-glycero-3-phosphoethanolamine (n-C18:1) + H2O -> sn-Glycero-3-phosphoethanolamine + H+ + octadecenoate (n-C18:1) in the cytosol. Lysophospholipase L1 (2-acylglycerophosphoethanolamine, n-C18:1) (EC 3.1.1.5), encoded by 457412.4.peg.1732 or 457412.4.peg.579 or 457412.4.peg.858.
- 1-Acyl-sn-glycero-3-phosphoglycerol (n-C12:0) + H2O -> laurate + Glycerophosphoglycerol + H+ in the cytosol. Lysophospholipase L1 (2-acylglycerophosphoglycerol, n-C12:0) (EC 3.1.1.5), encoded by 457412.4.peg.1732 or 457412.4.peg.579 or 457412.4.peg.858.
- Glycerophosphoglycerol + H2O -> Glycerol 3-phosphate + Glycerol + H+ in the cytosol. Glycerophosphodiester phosphodiesterase (Glycerophosphoglycerol) (EC 3.1.4.46), encoded by 457412.4.peg.1925 or 457412.4.peg.3355.
- 1-Acyl-sn-glycero-3-phosphoglycerol (n-C14:0) + H2O -> Glycerophosphoglycerol + H+ + tetradecanoate (n-C14:0) in the cytosol. Lysophospholipase L1 (2-acylglycerophosphoglycerol, n-C14:0) (EC 3.1.1.5), encoded by 457412.4.peg.1732 or 457412.4.peg.579 or 457412.4.peg.858.
- 1-Acyl-sn-glycero-3-phosphoglycerol (n-C14:1) + H2O -> Glycerophosphoglycerol + H+ + tetradecenoate (n-C14:1) in the cytosol. Lysophospholipase L1 (2-acylglycerophosphoglycerol, n-C14:1) (EC 3.1.1.5), encoded by 457412.4.peg.1732 or 457412.4.peg.579 or 457412.4.peg.858.
- 1-Acyl-sn-glycero-3-phosphoglycerol (n-C16:0) + H2O -> Glycerophosphoglycerol + H+ + Hexadecanoate (n-C16:0) in the cytosol. Lysophospholipase L1 (2-acylglycerophosphoglycerol, n-C16:0) (EC 3.1.1.5), encoded by 457412.4.peg.1732 or 457412.4.peg.579 or 457412.4.peg.858.
- 1-Acyl-sn-glycero-3-phosphoglycerol (n-C16:1) + H2O -> Glycerophosphoglycerol + H+ + Hexadecenoate (n-C16:1) in the cytosol. Lysophospholipase L1 (2-acylglycerophosphoglycerol, n-C16:1) (EC 3.1.1.5), encoded by 457412.4.peg.1732 or 457412.4.peg.579 or 457412.4.peg.858.
- 1-Acyl-sn-glycero-3-phosphoglycerol (n-C18:0) + H2O -> Glycerophosphoglycerol + H+ + octadecanoate (n-C18:0) in the cytosol. Lysophospholipase L1 (2-acylglycerophosphoglycerol, n-C18:0) (EC 3.1.1.5), encoded by 457412.4.peg.1732 or 457412.4.peg.579 or 457412.4.peg.858.
- 1-Acyl-sn-glycero-3-phosphoglycerol (n-C18:1) + H2O -> Glycerophosphoglycerol + H+ + octadecenoate (n-C18:1) in the cytosol. Lysophospholipase L1 (2-acylglycerophosphoglycerol, n-C18:1) (EC 3.1.1.5), encoded by 457412.4.peg.1732 or 457412.4.peg.579 or 457412.4.peg.858.
- 2-dodecanoyl-sn-glycerol 3-phosphate + H2O -> laurate + Glycerol 3-phosphate + 2 H+ in the cytosol. Lysophospholipase L2 (2-acylglycerophosphotidate, n-C12:0) (EC 3.1.1.5), encoded by 457412.4.peg.1732 or 457412.4.peg.579 or 457412.4.peg.858.
- 2-tetradecanoyl-sn-glycerol 3-phosphate + H2O -> Glycerol 3-phosphate + 2 H+ + tetradecanoate (n-C14:0) in the cytosol. Lysophospholipase L2 (2-acylglycerophosphotidate, n-C14:0) (EC 3.1.1.5), encoded by 457412.4.peg.1732 or 457412.4.peg.579 or 457412.4.peg.858.
- 2-tetradec-7-enoyl-sn-glycerol 3-phosphate + H2O -> Glycerol 3-phosphate + 2 H+ + tetradecenoate (n-C14:1) in the cytosol. Lysophospholipase L2 (2-acylglycerophosphotidate, n-C14:1) (EC 3.1.1.5), encoded by 457412.4.peg.1732 or 457412.4.peg.579 or 457412.4.peg.858.
- 2-hexadecanoyl-sn-glycerol 3-phosphate + H2O -> Glycerol 3-phosphate + 2 H+ + Hexadecanoate (n-C16:0) in the cytosol. Lysophospholipase L2 (2-acylglycerophosphotidate, n-C16:0) (EC 3.1.1.5), encoded by 457412.4.peg.1732 or 457412.4.peg.579 or 457412.4.peg.858.
- 2-hexadec-9-enoyl-sn-glycerol 3-phosphate + H2O -> Glycerol 3-phosphate + 2 H+ + Hexadecenoate (n-C16:1) in the cytosol. Lysophospholipase L2 (2-acylglycerophosphotidate, n-C16:1) (EC 3.1.1.5), encoded by 457412.4.peg.1732 or 457412.4.peg.579 or 457412.4.peg.858.
- 2-octadecanoyl-sn-glycerol 3-phosphate + H2O -> Glycerol 3-phosphate + 2 H+ + octadecanoate (n-C18:0) in the cytosol. Lysophospholipase L2 (2-acylglycerophosphotidate, n-C18:0) (EC 3.1.1.5), encoded by 457412.4.peg.1732 or 457412.4.peg.579 or 457412.4.peg.858.
- 2-octadec-11-enoyl-sn-glycerol 3-phosphate + H2O -> Glycerol 3-phosphate + 2 H+ + octadecenoate (n-C18:1) in the cytosol. Lysophospholipase L2 (2-acylglycerophosphotidate, n-C18:1) (EC 3.1.1.5), encoded by 457412.4.peg.1732 or 457412.4.peg.579 or 457412.4.peg.858.
- 2-Acyl-sn-glycero-3-phosphoethanolamine (n-C12:0) + H2O -> laurate + sn-Glycero-3-phosphoethanolamine + H+ in the cytosol. Lysophospholipase L2 (2-acylglycerophosphoethanolamine, n-C12:0) (EC 3.1.1.5), encoded by 457412.4.peg.1732 or 457412.4.peg.579 or 457412.4.peg.858.
- 2-Acyl-sn-glycero-3-phosphoethanolamine (n-C14:0) + H2O -> sn-Glycero-3-phosphoethanolamine + H+ + tetradecanoate (n-C14:0) in the cytosol. Lysophospholipase L2 (2-acylglycerophosphoethanolamine, n-C14:0) (EC 3.1.1.5), encoded by 457412.4.peg.1732 or 457412.4.peg.579 or 457412.4.peg.858.
- 2-Acyl-sn-glycero-3-phosphoethanolamine (n-C14:1) + H2O -> sn-Glycero-3-phosphoethanolamine + H+ + tetradecenoate (n-C14:1) in the cytosol. Lysophospholipase L2 (2-acylglycerophosphoethanolamine, n-C14:1) (EC 3.1.1.5), encoded by 457412.4.peg.1732 or 457412.4.peg.579 or 457412.4.peg.858.
- 2-Acyl-sn-glycero-3-phosphoethanolamine (n-C16:0) + H2O -> sn-Glycero-3-phosphoethanolamine + H+ + Hexadecanoate (n-C16:0) in the cytosol. Lysophospholipase L2 (2-acylglycerophosphoethanolamine, n-C16:0) (EC 3.1.1.5), encoded by 457412.4.peg.1732 or 457412.4.peg.579 or 457412.4.peg.858.
- 2-Acyl-sn-glycero-3-phosphoethanolamine (n-C16:1) + H2O -> sn-Glycero-3-phosphoethanolamine + H+ + Hexadecenoate (n-C16:1) in the cytosol. Lysophospholipase L2 (2-acylglycerophosphoethanolamine, n-C16:1) (EC 3.1.1.5), encoded by 457412.4.peg.1732 or 457412.4.peg.579 or 457412.4.peg.858.
- 2-Acyl-sn-glycero-3-phosphoethanolamine (n-C18:0) + H2O -> sn-Glycero-3-phosphoethanolamine + H+ + octadecanoate (n-C18:0) in the cytosol. Lysophospholipase L2 (2-acylglycerophosphoethanolamine, n-C18:0) (EC 3.1.1.5), encoded by 457412.4.peg.1732 or 457412.4.peg.579 or 457412.4.peg.858.
- 2-Acyl-sn-glycero-3-phosphoethanolamine (n-C18:1) + H2O -> sn-Glycero-3-phosphoethanolamine + H+ + octadecenoate (n-C18:1) in the cytosol. Lysophospholipase L2 (2-acylglycerophosphoethanolamine, n-C18:1) (EC 3.1.1.5), encoded by 457412.4.peg.1732 or 457412.4.peg.579 or 457412.4.peg.858.
- 2-Acyl-sn-glycero-3-phosphoglycerol (n-C12:0) + H2O -> laurate + Glycerophosphoglycerol + H+ in the cytosol. Lysophospholipase L2 (2-acylglycerophosphoglycerol, n-C12:0) (EC 3.1.1.5), encoded by 457412.4.peg.1732 or 457412.4.peg.579 or 457412.4.peg.858.
- 2-Acyl-sn-glycero-3-phosphoglycerol (n-C14:0) + H2O -> Glycerophosphoglycerol + H+ + tetradecanoate (n-C14:0) in the cytosol. Lysophospholipase L2 (2-acylglycerophosphoglycerol, n-C14:0) (EC 3.1.1.5), encoded by 457412.4.peg.1732 or 457412.4.peg.579 or 457412.4.peg.858.
- 2-Acyl-sn-glycero-3-phosphoglycerol (n-C14:1) + H2O -> Glycerophosphoglycerol + H+ + tetradecenoate (n-C14:1) in the cytosol. Lysophospholipase L2 (2-acylglycerophosphoglycerol, n-C14:1) (EC 3.1.1.5), encoded by 457412.4.peg.1732 or 457412.4.peg.579 or 457412.4.peg.858.
- 2-Acyl-sn-glycero-3-phosphoglycerol (n-C16:0) + H2O -> Glycerophosphoglycerol + H+ + Hexadecanoate (n-C16:0) in the cytosol. Lysophospholipase L2 (2-acylglycerophosphoglycerol, n-C16:0) (EC 3.1.1.5), encoded by 457412.4.peg.1732 or 457412.4.peg.579 or 457412.4.peg.858.
- 2-Acyl-sn-glycero-3-phosphoglycerol (n-C16:1) + H2O -> Glycerophosphoglycerol + H+ + Hexadecenoate (n-C16:1) in the cytosol. Lysophospholipase L2 (2-acylglycerophosphoglycerol, n-C16:1) (EC 3.1.1.5), encoded by 457412.4.peg.1732 or 457412.4.peg.579 or 457412.4.peg.858.
- 2-Acyl-sn-glycero-3-phosphoglycerol (n-C18:0) + H2O -> Glycerophosphoglycerol + H+ + octadecanoate (n-C18:0) in the cytosol. Lysophospholipase L2 (2-acylglycerophosphoglycerol, n-C18:0) (EC 3.1.1.5), encoded by 457412.4.peg.1732 or 457412.4.peg.579 or 457412.4.peg.858.
- 2-Acyl-sn-glycero-3-phosphoglycerol (n-C18:1) + H2O -> Glycerophosphoglycerol + H+ + octadecenoate (n-C18:1) in the cytosol. Lysophospholipase L2 (2-acylglycerophosphoglycerol, n-C18:1) (EC 3.1.1.5), encoded by 457412.4.peg.1732 or 457412.4.peg.579 or 457412.4.peg.858.

Subsystem: Glycerophospholipid metabolism